athaliana (AuReMe/aureme_docker): Arginine and proline metabolism
Organism: an organism or community that the file does not name
27 reactions and 56 genes.

1. adenosylmethionine decarboxylase family protein (R00178_c), EC 4.1.1.50
   S-Adenosyl-L-methionine => S-Adenosylmethioninamine + CO2_c  (cytosol)
   Genes: Q96286_AT3G02470 or Q9LSU6_AT3G25570 or Q9S7T9_AT5G15950 or Q3E9D5_AT5G18930

2. 2,3-biphosphoglycerate-independent phosphoglycerate mutase family protein / phosphoglyceromutase family protein (R04008_c), EC 4.1.1.-
   4-Guanidinobutanal + CO2_c <=> 2-Oxoarginine  (cytosol)
   Genes: Q8L816_AT4G09520 or Q9M0P1_AT4G09520 or F4JK17_AT4G09520

3. Carbon-dioxide:ammonia ligase (R00149_c), EC 6.3.4.16
   2 ATP_c + NH3_c + CO2_c + H2O_c <=> 2 ADP_c + Orthophosphate_c + Carbamoyl phosphate  (cytosol)
   Genes: Q42601_AT1G29900 or B9DI51_AT1G29900 or Q42018_AT1G29900

4. ornithine carbamoyltransferase, chloroplast / ornithine transcarbamylase / OTCase (OTC) (R01398_c), EC 2.1.3.3
   Carbamoyl phosphate + L-Ornithine_c <=> Orthophosphate_c + L-Citrulline_c  (cytosol)
   Genes: O50039_AT1G75330 or C0Z3C3_AT1G75330 Closed in the default model.

5. arginosuccinate synthase family (R01954_c), EC 6.3.4.5
   ATP_c + L-Citrulline_c + L-Aspartate_c <=> AMP_c + Pyrophosphate_c + N-(L-Arginino)succinate  (cytosol)
   Genes: Q9SZX3_AT4G24830 or B3H778_AT4G24830

6. arginyl-tRNA synthetase, putative / arginine--tRNA ligase, putative (R03646_c), EC 6.1.1.19
   ATP_c + L-Arginine + tRNA(Arg)_c <=> AMP_c + Pyrophosphate_c + L-Arginyl-tRNA(Arg)_c  (cytosol)

7. argininosuccinate lyase (AtArgH) (R01086_c), EC 4.3.2.1
   N-(L-Arginino)succinate <=> Fumarate + L-Arginine  (cytosol)
   Genes: Q9LEU8_AT5G10920

8. arginase, putative (R00551_c), EC 3.5.3.1
   L-Arginine + H2O_c <=> L-Ornithine_c + Urea  (cytosol)
   Genes: P46637_AT4G08900

9. ornithine--oxo-acid aminotransferase (ornithine aminotransferase/ornithine ketoacid aminotransferase), putative (R00667_c), EC 2.6.1.13
   L-Ornithine_c + 2-Oxoglutarate_c <=> L-Glutamate 5-semialdehyde + L-Glutamate_c  (cytosol)

10. L-Glutamate 5-semialdehyde:NAD+ oxidoreductase (R00245_c), EC 1.5.1.12
   L-Glutamate 5-semialdehyde + NAD+ + H2O_c <=> L-Glutamate_c + NADH + H+_c  (cytosol)
   Genes: NF

11. pyrroline-5-carboxylate reductase (R01248_c), EC 1.5.1.2
   L-Proline + NAD+ <=> (S)-1-Pyrroline-5-carboxylate + NADH + H+_c  (cytosol)
   Genes: P54904_AT5G14800 or F4K884_AT5G14800

12. pyrroline-5-carboxylate reductase (R03291_c), EC 1.5.1.2
   L-1-Pyrroline-3-hydroxy-5-carboxylate + NADH + H+_c => trans-4-Hydroxy-L-proline + NAD+  (cytosol)
   Genes: P54904_AT5G14800 or F4K884_AT5G14800

13. non enzymatic reaction (RN01_c)
   L-Glutamate 5-semialdehyde <=> (S)-1-Pyrroline-5-carboxylate  (cytosol)
   Genes: NF

14. glutamate dehydrogenase, putative (R00243_c), EC 1.4.1.2, 1.4.1.3
   L-Glutamate_c + NAD+ + H2O_c => 2-Oxoglutarate_c + NH3_c + NADH + H+_c  (cytosol)
   Genes: Q9S7A0_AT3G03910 or C0Z209_AT5G07440 or Q38946_AT5G07440 or B9DH02_AT5G07440 or F4K6P9_AT5G07440 or Q0WX01_AT5G07440 or Q43314_AT5G18170 or Q94AA6_AT5G18170 or Q1H5A3_AT5G18170

15. oxidoreductase, 2OG-Fe(II) oxygenase family protein (R01252_c), EC 1.14.11.2
   L-Proline + 2-Oxoglutarate_c + Oxygen_c => trans-4-Hydroxy-L-proline + Succinate_c + CO2_c  (cytosol)
   Genes: Q8L970_AT3G28480 or F4J0A6_AT3G28480

16. aspartate aminotransferase, cytoplasmic isozyme 2 / transaminase A (ASP4) (R05052_c), EC 2.6.1.23
   L-erythro-4-Hydroxyglutamate + 2-Oxoglutarate_c => D-4-Hydroxy-2-oxoglutarate + L-Glutamate_c  (cytosol)

17. copper amine oxidase, putative (R01151_c), EC 1.4.3.10, 1.4.3.22
   Putrescine + Oxygen_c + H2O_c <=> 4-Aminobutanal + NH3_c + H2O2  (cytosol)

18. aldehyde dehydrogenase, mitochondrial (ALDH3) (R01986_c), EC 1.2.1.3
   4-Aminobutanal + NADP+ + H2O_c => 4-Aminobutanoate + NADPH  (cytosol)
   Genes: Q8S528_AT1G23800 or C1PID2_AT1G23800 or C1PID4_AT1G23800 or Q9SYG7_AT1G54100 or Q9SU63_AT3G48000 or Q8W033_AT4G34240 or F4JKM4_AT4G34240

19. arginine decarboxylase 1 (SPE1) (ARGDC) (R00566_c), EC 4.1.1.19
   L-Arginine => Agmatine + CO2_c  (cytosol)
   Genes: Q9SI64_AT2G16500 or O23141_AT4G34710 or Q8H165_AT4G34710

20. spermidine synthase 1 (SPDSYN1) / putrescine aminopropyltransferase 1 (R01920_c), EC 2.5.1.16
   S-Adenosylmethioninamine + Putrescine => 5'-Methylthioadenosine + Spermidine  (cytosol)
   Genes: Q9ZUB3_AT1G23820 or F4I7M5_AT1G23820 or O48661_AT1G70310 or Q5PNT7_AT1G70310

21. glutamate dehydrogenase, putative, mitochondrial (R00243_m), EC 1.4.1.2, 1.4.1.4
   L-Glutamate_m + NAD+ + H2O_m => 2-Oxoglutarate_m + NH3_m + NADH + H+_m  (mitochondrion)
   Genes: F4I9M9_AT1G51720 or Q9C8I0_AT1G51720 or Q84WI8_AT1G51720

22. ornithine carbamoyltransferase, chloroplast / ornithine transcarbamylase / OTCase (OTC) (R01398_m), EC 2.1.3.3
   Carbamoyl phosphate + L-Ornithine_m <=> Orthophosphate_m + L-Citrulline_m  (mitochondrion)
   Genes: O50039_AT1G75330 or C0Z3C3_AT1G75330

23. aldehyde dehydrogenase, mitochondrial (ALDH3) (R05050_c), EC 1.2.1.3
   N4-Acetylaminobutanal + NAD+ + H2O_c => 4-Acetamidobutanoate + NADH + H+_c  (cytosol)
   Genes: Q8S528_AT1G23800 or C1PID2_AT1G23800 or C1PID4_AT1G23800 or Q9SYG7_AT1G54100 or Q9SU63_AT3G48000 or Q8W033_AT4G34240 or F4JKM4_AT4G34240

24. Carbon-dioxide:ammonia ligase (R00149_p), EC 6.3.4.16
   2 ATP_p + NH3_p + CO2_p + H2O_p <=> 2 ADP_p + Orthophosphate_p + Carbamoyl phosphate  (plastid)
   Genes: Q42601_AT1G29900 or B9DI51_AT1G29900 or Q42018_AT1G29900 Closed in the default model.

25. ornithine carbamoyltransferase, chloroplast / ornithine transcarbamylase / OTCase (OTC) (R01398_p), EC 2.1.3.3
   Carbamoyl phosphate + L-Ornithine_p <=> Orthophosphate_p + L-Citrulline_p  (plastid)
   Genes: O50039_AT1G75330 or C0Z3C3_AT1G75330

26. proline iminopeptidase (R00135_c), EC 3.4.11.5
   Peptide + H2O_c => L-Proline + Peptide  (cytosol)
   Genes: P93732_AT2G14260 or C0Z3J2_AT2G14260 or F4IFH2_AT2G14260 or P30184_AT2G24200 or F4INR3_AT2G24200 or Q56WM8_AT2G24200 or Q8RX72_AT4G30910 or C0Z3D6_AT4G30910

27. tRNA synthetase class II (G, H, P and S) family protein (R03661_c), EC 6.1.1.15
   ATP_c + L-Proline + tRNA(Pro)_c => AMP_c + Pyrophosphate_c + L-Prolyl-tRNA(Pro)_c  (cytosol)
   Genes: Q9FYR6_AT5G52520

Genes: P93732_AT2G14260, C0Z3J2_AT2G14260, F4IFH2_AT2G14260, P30184_AT2G24200, F4INR3_AT2G24200, Q56WM8_AT2G24200, Q8RX72_AT4G30910, C0Z3D6_AT4G30910, Q96286_AT3G02470, Q9LSU6_AT3G25570, Q9S7T9_AT5G15950, Q3E9D5_AT5G18930, Q9S7A0_AT3G03910, C0Z209_AT5G07440, Q38946_AT5G07440, B9DH02_AT5G07440, F4K6P9_AT5G07440, Q0WX01_AT5G07440, Q43314_AT5G18170, Q94AA6_AT5G18170, Q1H5A3_AT5G18170, F4I9M9_AT1G51720, Q9C8I0_AT1G51720, Q84WI8_AT1G51720, P46637_AT4G08900, Q9SI64_AT2G16500, O23141_AT4G34710, Q8H165_AT4G34710, Q9LEU8_AT5G10920, P54904_AT5G14800, F4K884_AT5G14800, Q8L970_AT3G28480, F4J0A6_AT3G28480, O50039_AT1G75330, C0Z3C3_AT1G75330, Q9ZUB3_AT1G23820, F4I7M5_AT1G23820, O48661_AT1G70310, Q5PNT7_AT1G70310, Q9SZX3_AT4G24830, B3H778_AT4G24830, Q8S528_AT1G23800, C1PID2_AT1G23800, C1PID4_AT1G23800, Q9SYG7_AT1G54100, Q9SU63_AT3G48000, Q8W033_AT4G34240, F4JKM4_AT4G34240, Q9FYR6_AT5G52520, Q8L816_AT4G09520, Q9M0P1_AT4G09520, F4JK17_AT4G09520, NF, Q42601_AT1G29900, B9DI51_AT1G29900, Q42018_AT1G29900